iCN718 strain model 470.2912: Lysine biosynthesis
Organism: Acinetobacter baumannii strain 470.2912
11 reactions and 14 genes.

- 2-Oxoglutarate + N-Succinyl-LL-2,6-diaminoheptanedioate <=> L-Glutamate + N-Succinyl-2-L-amino-6-oxoheptanedioate in the cytosol. Succinyldiaminopimelate transaminase (EC 2.6.1.17), encoded by ABAYE2181.
- H2O + N-Succinyl-LL-2,6-diaminoheptanedioate => LL-2,6-Diaminoheptanedioate + Succinate in the cytosol. Succinyl-diaminopimelate desuccinylase (EC 3.5.1.18), encoded by ABAYE0676.
- LL-2,6-Diaminoheptanedioate <=> Meso-2,6-Diaminoheptanedioate in the cytosol. Diaminopimelate epimerase (EC 5.1.1.7), encoded by ABAYE0861.
- Meso-2,6-Diaminoheptanedioate + H+ => CO2 + L-Lysine in the cytosol. Diaminopimelate decarboxylase (EC 4.1.1.20), encoded by ABAYE0860.
- ATP C10H12N5O13P3 + L-Lysine + TRNA(Lys) => AMP C10H12N5O7P + L-Lysine-tRNA (Lys) + Diphosphate in the cytosol. Lysyl-tRNA synthetase (EC 6.1.1.6), encoded by ABAYE0854 or ABAYE2794.
- L-Aspartate 4-semialdehyde + Pyruvate => 2,3-Dihydrodipicolinate + 2 H2O + H+ in the cytosol. Dihydrodipicolinate synthase, encoded by ABAYE0058 or ABAYE2388 or ABAYE2878 or ABAYE3671.
- 2,3-Dihydrodipicolinate + H+ + NADH => NAD+ + 2,3,4,5-Tetrahydrodipicolinate in the cytosol. Dihydrodipicolinate reductase (NADH) reversible (EC 1.3.1.26), encoded by ABAYE0036.
- H2O + Succinyl-CoA + 2,3,4,5-Tetrahydrodipicolinate => CoA + N-Succinyl-2-L-amino-6-oxoheptanedioate in the cytosol. Tetrahydrodipicolinate succinylase (EC 2.3.1.117), encoded by ABAYE0923.
- 2,3-Dihydrodipicolinate + H+ + NADPH => NADP+ + 2,3,4,5-Tetrahydrodipicolinate in the cytosol. Dihydrodipicolinate reductase (NADPH) (EC 1.3.1.26), encoded by ABAYE0036.
- L-Aspartate 4-semialdehyde + H+ + NADH <=> L-Homoserine + NAD+ in the cytosol. Homoserine dehydrogenase  NADH   irreversible (EC 1.1.1.3), encoded by ABAYE1937 or ABAYE3530.
- L-Homoserine + NADP+ <=> L-Aspartate 4-semialdehyde + H+ + NADPH in the cytosol. Homoserine dehydrogenase (NADPH) (EC 1.1.1.3), encoded by ABAYE1937 or ABAYE3530.